Metabolic pathways - Sulfurovum indicum (part 2 of 5)
KEGG pathway sinu01100
Organism: Sulfurovum indicum (Prokaryotes > Bacteria > Campylobacterota > Sulfurovum)
The steps and any description are KEGG's general ones. This genome's genes are matched to them by orthology.

[Deoxyribonucleotide biosynthesis, ADP/GDP/CDP/UDP => dATP/dGTP/dCTP/dUTP (module M00053, complete in this genome)]
3) New starting compound: GDP <=> dGDP. dGDP + Thioredoxin disulfide + H2O <=> GDP + Thioredoxin (R02019, EC 1.17.4.1). Catalysed by ribonucleoside-diphosphate reductase alpha chain: IMZ28_00435; ribonucleoside-diphosphate reductase beta chain: IMZ28_09520, IMZ28_10825.
4) dGDP <=> dGTP. ATP + dGDP <=> ADP + dGTP (R01857, EC 2.7.4.6). Catalysed by nucleoside-diphosphate kinase: ndk.
5) New starting compound: CDP <=> dCDP. dCDP + Thioredoxin disulfide + H2O <=> Thioredoxin + CDP (R02024, EC 1.17.4.1). Catalysed by ribonucleoside-diphosphate reductase alpha chain: IMZ28_00435; ribonucleoside-diphosphate reductase beta chain: IMZ28_09520, IMZ28_10825.
6) dCDP <=> dCTP. ATP + dCDP <=> ADP + dCTP (R02326, EC 2.7.4.6). Catalysed by nucleoside-diphosphate kinase: ndk.
7) New starting compound: UDP <=> dUDP. dUDP + Thioredoxin disulfide + H2O <=> Thioredoxin + UDP (R02018, EC 1.17.4.1). Catalysed by ribonucleoside-diphosphate reductase alpha chain: IMZ28_00435; ribonucleoside-diphosphate reductase beta chain: IMZ28_09520, IMZ28_10825.
8) dUDP <=> dUTP. ATP + dUDP <=> ADP + dUTP (R02331, EC 2.7.4.6). Catalysed by nucleoside-diphosphate kinase: ndk.

[Gluconeogenesis, oxaloacetate => fructose-6P (module M00003, complete in this genome)]
1) Oxaloacetate <=> Phosphoenolpyruvate. ATP + Oxaloacetate <=> ADP + Phosphoenolpyruvate + CO2 (R00341, EC 4.1.1.49). Catalysed by phosphoenolpyruvate carboxykinase (ATP): pckA (IMZ28_04520).
2) Phosphoenolpyruvate <=> 2-Phospho-D-glycerate. 2-Phospho-D-glycerate <=> Phosphoenolpyruvate + H2O (R00658, EC 4.2.1.11). Catalysed by enolase 1/2/3: eno (IMZ28_10405).
3) 2-Phospho-D-glycerate <=> 3-Phospho-D-glycerate (R01518, EC 5.4.2.12). Catalysed by 2,3-bisphosphoglycerate-independent phosphoglycerate mutase: IMZ28_01345.
4) 3-Phospho-D-glycerate <=> 3-Phospho-D-glyceroyl phosphate. ATP + 3-Phospho-D-glycerate <=> ADP + 3-Phospho-D-glyceroyl phosphate (R01512, EC 2.7.2.3). Catalysed by phosphoglycerate kinase: IMZ28_01265.
5) 3-Phospho-D-glyceroyl phosphate <=> D-Glyceraldehyde 3-phosphate. D-Glyceraldehyde 3-phosphate + Orthophosphate + NAD+ <=> 3-Phospho-D-glyceroyl phosphate + NADH + H+ (R01061, EC 1.2.1.12). Catalysed by glyceraldehyde 3-phosphate dehydrogenase (phosphorylating): gap (IMZ28_01260), IMZ28_06770, IMZ28_09515.
6) D-Glyceraldehyde 3-phosphate <=> Glycerone phosphate (R01015, EC 5.3.1.1). Catalysed by triosephosphate isomerase (TIM): IMZ28_01270.
7) Glycerone phosphate + D-Glyceraldehyde 3-phosphate <=> D-Fructose 1,6-bisphosphate. D-Fructose 1,6-bisphosphate <=> Glycerone phosphate + D-Glyceraldehyde 3-phosphate (R01068, EC 4.1.2.13). Catalysed by fructose-bisphosphate aldolase, class II: fbaA (IMZ28_02990).
8) D-Fructose 1,6-bisphosphate <=> D-Fructose 6-phosphate. D-Fructose 1,6-bisphosphate + H2O <=> D-Fructose 6-phosphate + Orthophosphate (R00762, EC 3.1.3.11). Catalysed by fructose-1,6-bisphosphatase I: IMZ28_05440.

[PreQ1 biosynthesis, GTP => 7-Aminomethyl-7-deazaguanine (module M00988, complete in this genome)]
1) GTP <=> Formamidopyrimidine nucleoside triphosphate. GTP + H2O <=> Formamidopyrimidine nucleoside triphosphate (R00428, EC 3.5.4.16). Catalysed by GTP cyclohydrolase IA: folE (IMZ28_10840); GTP cyclohydrolase I: IMZ28_09200.
2) Formamidopyrimidine nucleoside triphosphate <=> 2,5-Diaminopyrimidine nucleoside triphosphate. Formamidopyrimidine nucleoside triphosphate + H2O <=> 2,5-Diaminopyrimidine nucleoside triphosphate + Formate (R05046, EC 3.5.4.16). Catalysed by GTP cyclohydrolase IA: folE; GTP cyclohydrolase I: IMZ28_09200.
3) 2,5-Diaminopyrimidine nucleoside triphosphate <=> 2,5-Diamino-6-(5'-triphosphoryl-3',4'-trihydroxy-2'-oxopentyl)-amino-4-oxopyrimidine (R05048, EC 3.5.4.16). Catalysed by GTP cyclohydrolase IA: folE; GTP cyclohydrolase I: IMZ28_09200.
4) 2,5-Diamino-6-(5'-triphosphoryl-3',4'-trihydroxy-2'-oxopentyl)-amino-4-oxopyrimidine <=> 7,8-Dihydroneopterin 3'-triphosphate. 7,8-Dihydroneopterin 3'-triphosphate + H2O <=> 2,5-Diamino-6-(5'-triphosphoryl-3',4'-trihydroxy-2'-oxopentyl)-amino-4-oxopyrimidine (R04639, EC 3.5.4.16). Catalysed by GTP cyclohydrolase IA: folE; GTP cyclohydrolase I: IMZ28_09200.
5) 7,8-Dihydroneopterin 3'-triphosphate <=> 6-Carboxy-5,6,7,8-tetrahydropterin. 7,8-Dihydroneopterin 3'-triphosphate + H2O <=> 6-Carboxy-5,6,7,8-tetrahydropterin + Acetaldehyde + Triphosphate (R09959, EC 4.1.2.50). Catalysed by 6-pyruvoyltetrahydropterin/6-carboxytetrahydropterin synthase: IMZ28_09715.
6) 6-Carboxy-5,6,7,8-tetrahydropterin <=> 7-Carboxy-7-carbaguanine. 6-Carboxy-5,6,7,8-tetrahydropterin <=> 7-Carboxy-7-carbaguanine + Ammonia (R10002, EC 4.3.99.3). Catalysed by 7-carboxy-7-deazaguanine synthase: IMZ28_09775.
7) 7-Carboxy-7-carbaguanine <=> 7-Cyano-7-carbaguanine. 2 ATP + Ammonia + 7-Carboxy-7-carbaguanine <=> 2 AMP + 2 Diphosphate + 7-Cyano-7-carbaguanine (R09978, EC 6.3.4.20). Catalysed by 7-cyano-7-deazaguanine synthase: queC (IMZ28_06300).
8) 7-Cyano-7-carbaguanine <=> 7-Aminomethyl-7-carbaguanine. 7-Aminomethyl-7-carbaguanine + 2 NADP+ <=> 7-Cyano-7-carbaguanine + 2 NADPH + 2 H+ (R07605, EC 1.7.1.13). Catalysed by 7-cyano-7-deazaguanine reductase: queF (IMZ28_10120).

[Shikimate pathway, phosphoenolpyruvate + erythrose-4P => chorismate (module M00022, complete in this genome)]
1) Phosphoenolpyruvate + D-Erythrose 4-phosphate <=> 2-Dehydro-3-deoxy-D-arabino-heptonate 7-phosphate. Phosphoenolpyruvate + D-Erythrose 4-phosphate + H2O <=> 2-Dehydro-3-deoxy-D-arabino-heptonate 7-phosphate + Orthophosphate (R01826, EC 2.5.1.54). Catalysed by 3-deoxy-7-phosphoheptulonate synthase: IMZ28_08655.
2) 2-Dehydro-3-deoxy-D-arabino-heptonate 7-phosphate <=> 3-Dehydroquinate. 2-Dehydro-3-deoxy-D-arabino-heptonate 7-phosphate <=> 3-Dehydroquinate + Orthophosphate (R03083, EC 4.2.3.4). Catalysed by 3-dehydroquinate synthase: IMZ28_05845.
3) 3-Dehydroquinate <=> 3-Dehydroshikimate. 3-Dehydroquinate <=> 3-Dehydroshikimate + H2O (R03084, EC 4.2.1.10). Catalysed by 3-dehydroquinate dehydratase II: aroQ (IMZ28_04690).
4) 3-Dehydroshikimate <=> Shikimate. Shikimate + NADP+ <=> 3-Dehydroshikimate + NADPH + H+ (R02413, EC 1.1.1.25). Catalysed by shikimate dehydrogenase: IMZ28_08570.
5) Shikimate <=> Shikimate 3-phosphate. ATP + Shikimate <=> ADP + Shikimate 3-phosphate (R02412, EC 2.7.1.71). Catalysed by shikimate kinase: IMZ28_10015.
6) Shikimate 3-phosphate <=> 5-O-(1-Carboxyvinyl)-3-phosphoshikimate. Phosphoenolpyruvate + Shikimate 3-phosphate <=> Orthophosphate + 5-O-(1-Carboxyvinyl)-3-phosphoshikimate (R03460, EC 2.5.1.19). Catalysed by 3-phosphoshikimate 1-carboxyvinyltransferase: aroA (IMZ28_08155).
7) 5-O-(1-Carboxyvinyl)-3-phosphoshikimate <=> Chorismate. 5-O-(1-Carboxyvinyl)-3-phosphoshikimate <=> Chorismate + Orthophosphate (R01714, EC 4.2.3.5). Catalysed by chorismate synthase: aroC (IMZ28_01015).

[UDP-MurNAc biosynthesis, Fru-6P => UDP-MurNAc (module M00995, complete in this genome)]
1) D-Fructose 6-phosphate <=> D-Glucosamine 6-phosphate. L-Glutamine + D-Fructose 6-phosphate <=> L-Glutamate + D-Glucosamine 6-phosphate (R00768, EC 2.6.1.16). Catalysed by glutamine---fructose-6-phosphate transaminase (isomerizing): glmS (IMZ28_08280).
2) D-Glucosamine 6-phosphate <=> alpha-D-Glucosamine 1-phosphate. alpha-D-Glucosamine 1-phosphate <=> D-Glucosamine 6-phosphate (R02060, EC 5.4.2.10). Catalysed by phosphoglucosamine mutase: IMZ28_10550.
3) alpha-D-Glucosamine 1-phosphate <=> N-Acetyl-alpha-D-glucosamine 1-phosphate. Acetyl-CoA + alpha-D-Glucosamine 1-phosphate <=> CoA + N-Acetyl-alpha-D-glucosamine 1-phosphate (R05332, EC 2.3.1.157). Catalysed by bifunctional UDP-N-acetylglucosamine pyrophosphorylase / glucosamine-1-phosphate N-acetyltransferase: glmU (IMZ28_02885).
4) N-Acetyl-alpha-D-glucosamine 1-phosphate <=> UDP-N-acetyl-alpha-D-glucosamine. UTP + N-Acetyl-alpha-D-glucosamine 1-phosphate <=> Diphosphate + UDP-N-acetyl-alpha-D-glucosamine (R00416, EC 2.7.7.23). Catalysed by bifunctional UDP-N-acetylglucosamine pyrophosphorylase / glucosamine-1-phosphate N-acetyltransferase: glmU.
5) UDP-N-acetyl-alpha-D-glucosamine <=> UDP-N-acetyl-3-(1-carboxyvinyl)-D-glucosamine. Phosphoenolpyruvate + UDP-N-acetyl-alpha-D-glucosamine <=> UDP-N-acetyl-3-(1-carboxyvinyl)-D-glucosamine + Orthophosphate (R00660, EC 2.5.1.7). Catalysed by UDP-N-acetylglucosamine 1-carboxyvinyltransferase: murA (IMZ28_05615).
6) UDP-N-acetyl-3-(1-carboxyvinyl)-D-glucosamine <=> UDP-N-acetylmuramate. UDP-N-acetylmuramate + NAD+ <=> UDP-N-acetyl-3-(1-carboxyvinyl)-D-glucosamine + NADH + H+ (R03191, EC 1.3.1.98). Catalysed by UDP-N-acetylmuramate dehydrogenase: IMZ28_10465. Alternatively: UDP-N-acetylmuramate + NADP+ <=> UDP-N-acetyl-3-(1-carboxyvinyl)-D-glucosamine + NADPH + H+ (R03192, EC 1.3.1.98). Catalysed by UDP-N-acetylmuramate dehydrogenase: IMZ28_10465.

[Tryptophan biosynthesis, chorismate => tryptophan (module M00023, complete in this genome)]
1) Chorismate <=> Anthranilate. Chorismate + Ammonia <=> Anthranilate + Pyruvate + H2O (R00985, EC 4.1.3.27). Catalysed by anthranilate synthase component I: IMZ28_08565; anthranilate synthase component II: IMZ28_08265. Alternatively: Chorismate + L-Glutamine <=> Anthranilate + Pyruvate + L-Glutamate (R00986, EC 4.1.3.27). Catalysed by anthranilate synthase component I: IMZ28_08565; anthranilate synthase component II: IMZ28_08265.
2) Anthranilate <=> N-(5-Phospho-D-ribosyl)anthranilate. N-(5-Phospho-D-ribosyl)anthranilate + Diphosphate <=> Anthranilate + 5-Phospho-alpha-D-ribose 1-diphosphate (R01073, EC 2.4.2.18). Catalysed by anthranilate phosphoribosyltransferase: trpD (IMZ28_04060).
3) N-(5-Phospho-D-ribosyl)anthranilate <=> 1-(2-Carboxyphenylamino)-1-deoxy-D-ribulose 5-phosphate (R03509, EC 5.3.1.24). Catalysed by phosphoribosylanthranilate isomerase: IMZ28_01570.
4) 1-(2-Carboxyphenylamino)-1-deoxy-D-ribulose 5-phosphate <=> Indoleglycerol phosphate. 1-(2-Carboxyphenylamino)-1-deoxy-D-ribulose 5-phosphate <=> Indoleglycerol phosphate + CO2 + H2O (R03508, EC 4.1.1.48). Catalysed by indole-3-glycerol phosphate synthase: trpC (IMZ28_03435).
5) Indoleglycerol phosphate <=> L-Tryptophan. L-Serine + Indoleglycerol phosphate <=> L-Tryptophan + D-Glyceraldehyde 3-phosphate + H2O (R02722, EC 4.2.1.20). Catalysed by tryptophan synthase alpha chain: IMZ28_01820; tryptophan synthase beta chain: trpB (IMZ28_02950), trpB (IMZ28_04940).

[Threonine biosynthesis, aspartate => homoserine => threonine (module M00018, complete in this genome)]
1) L-Aspartate <=> 4-Phospho-L-aspartate. Reaction R00480 (IMZ28_08705), as in step 1 of module M00016.
2) 4-Phospho-L-aspartate <=> L-Aspartate 4-semialdehyde. Reaction R02291 (IMZ28_03730), as in step 2 of module M00016.
3) L-Aspartate 4-semialdehyde <=> L-Homoserine. L-Homoserine + NAD+ <=> L-Aspartate 4-semialdehyde + NADH + H+ (R01773, EC 1.1.1.3). Catalysed by homoserine dehydrogenase: IMZ28_09655. Alternatively: L-Homoserine + NADP+ <=> L-Aspartate 4-semialdehyde + NADPH + H+ (R01775, EC 1.1.1.3). Catalysed by homoserine dehydrogenase: IMZ28_09655.
4) L-Homoserine <=> O-Phospho-L-homoserine. ATP + L-Homoserine <=> ADP + O-Phospho-L-homoserine (R01771, EC 2.7.1.39). Catalysed by homoserine kinase: IMZ28_02195; homoserine kinase type II: IMZ28_03985.
5) O-Phospho-L-homoserine <=> L-Threonine. O-Phospho-L-homoserine + H2O <=> L-Threonine + Orthophosphate (R01466, EC 4.2.3.1). Catalysed by threonine synthase: IMZ28_07870.

[Denitrification, nitrate => nitrogen (module M00529, complete in this genome)]
1) Nitrate <=> Nitrite. Nitrite + Acceptor + H2O <=> Nitrate + Reduced acceptor (R00798, EC 1.7.99.-). Catalysed by nitrate reductase (cytochrome): napA (IMZ28_09415); nitrate reductase (cytochrome), electron transfer subunit: IMZ28_09390.
* Alternative to step 1: Nitrate <=> Nitrite. 2 Ferrocytochrome + Nitrate <=> 2 Ferricytochrome + Nitrite + H2O (R03071, EC 1.9.6.1). Catalysed by nitrate reductase (cytochrome): napA.
2) Nitrite <=> Nitric oxide. Nitric oxide + H2O + Ferricytochrome c <=> Nitrite + Ferrocytochrome c + H+ (R00783, EC 1.7.2.1). Catalysed by nitrite reductase (NO-forming) / hydroxylamine reductase: IMZ28_09550. Alternatively: Nitric oxide + H2O + Oxidized azurin <=> Nitrite + Reduced azurin + H+ (R00785, EC 1.7.2.1). Catalysed by nitrite reductase (NO-forming) / hydroxylamine reductase: IMZ28_09550.
3) Nitric oxide <=> Nitrous oxide. 2 Nitric oxide + 2 Ferrocytochrome c + 2 H+ <=> Nitrous oxide + 2 Ferricytochrome c + H2O (R00294, EC 1.7.2.5). Catalysed by nitric oxide reductase subunit C: IMZ28_09565; nitric oxide reductase subunit B: IMZ28_09560.
4) Nitrous oxide <=> Nitrogen. Nitrogen + 2 Ferricytochrome c + H2O <=> Nitrous oxide + 2 Ferrocytochrome c + 2 H+ (R02804, EC 1.7.2.4). Catalysed by nitrous-oxide reductase: nosZ (IMZ28_01425).

[Ornithine biosynthesis, glutamate => ornithine (module M00028, complete in this genome)]
1) L-Glutamate <=> N-Acetyl-L-glutamate. Acetyl-CoA + L-Glutamate <=> CoA + N-Acetyl-L-glutamate (R00259, EC 2.3.1.1). Catalysed by amino-acid N-acetyltransferase: IMZ28_06325; glutamate N-acetyltransferase / amino-acid N-acetyltransferase: argJ (IMZ28_01550).
2) N-Acetyl-L-glutamate <=> N-Acetyl-L-glutamate 5-phosphate. ATP + N-Acetyl-L-glutamate <=> ADP + N-Acetyl-L-glutamate 5-phosphate (R02649, EC 2.7.2.8). Catalysed by acetylglutamate kinase: argB (IMZ28_07885).
3) N-Acetyl-L-glutamate 5-phosphate <=> N-Acetyl-L-glutamate 5-semialdehyde. N-Acetyl-L-glutamate 5-semialdehyde + Orthophosphate + NADP+ <=> N-Acetyl-L-glutamate 5-phosphate + NADPH + H+ (R03443, EC 1.2.1.38). Catalysed by N-acetyl-gamma-glutamyl-phosphate reductase: IMZ28_04440.
4) N-Acetyl-L-glutamate 5-semialdehyde <=> N-Acetylornithine. N-Acetylornithine + 2-Oxoglutarate <=> N-Acetyl-L-glutamate 5-semialdehyde + L-Glutamate (R02283, EC 2.6.1.11). Catalysed by acetylornithine/N-succinyldiaminopimelate aminotransferase: IMZ28_07980.
5) N-Acetylornithine <=> L-Ornithine. N-Acetylornithine + L-Glutamate <=> L-Ornithine + N-Acetyl-L-glutamate (R02282, EC 2.3.1.35). Catalysed by glutamate N-acetyltransferase / amino-acid N-acetyltransferase: argJ.

[Guanine ribonucleotide biosynthesis, IMP => GDP,GTP (module M00050, complete in this genome)]
1) IMP <=> Xanthosine 5'-phosphate. IMP + NAD+ + H2O <=> Xanthosine 5'-phosphate + NADH + H+ (R01130, EC 1.1.1.205). Catalysed by IMP dehydrogenase: guaB (IMZ28_03065).
2) Xanthosine 5'-phosphate <=> GMP. ATP + Xanthosine 5'-phosphate + Ammonia <=> AMP + Diphosphate + GMP (R01230, EC 6.3.5.2). Catalysed by GMP synthase (glutamine-hydrolysing): guaA (IMZ28_02610). Alternatively: ATP + Xanthosine 5'-phosphate + L-Glutamine + H2O <=> AMP + Diphosphate + GMP + L-Glutamate (R01231, EC 6.3.5.2). Catalysed by GMP synthase (glutamine-hydrolysing): guaA.
3) GMP <=> GDP. ATP + GMP <=> ADP + GDP (R00332, EC 2.7.4.8). Catalysed by guanylate kinase: gmk (IMZ28_01230).
4) GDP <=> GTP. ATP + GDP <=> ADP + GTP (R00330, EC 2.7.4.6). Catalysed by nucleoside-diphosphate kinase: ndk.

[Pyrimidine ribonucleotide biosynthesis, UMP => UDP/UTP,CDP/CTP (module M00052, complete in this genome)]
1) UMP <=> UDP. ATP + UMP <=> ADP + UDP (R00158, EC 2.7.4.22). Catalysed by uridylate kinase: IMZ28_03315.
2) UDP <=> UTP. ATP + UDP <=> ADP + UTP (R00156, EC 2.7.4.6). Catalysed by nucleoside-diphosphate kinase: ndk.
3) UTP <=> CTP. ATP + UTP + Ammonia <=> ADP + Orthophosphate + CTP (R00571, EC 6.3.4.2). Catalysed by CTP synthase: IMZ28_00015. Alternatively: ATP + UTP + L-Glutamine + H2O <=> ADP + Orthophosphate + CTP + L-Glutamate (R00573, EC 6.3.4.2). Catalysed by CTP synthase: IMZ28_00015.
4) CTP <=> CDP. ATP + CDP <=> ADP + CTP (R00570, EC 2.7.4.6). Catalysed by nucleoside-diphosphate kinase: ndk.

[NAD biosynthesis, aspartate => quinolinate => NAD (module M00115, complete in this genome)]
1) L-Aspartate <=> Iminoaspartate. L-Aspartate + Oxygen <=> Iminoaspartate + Hydrogen peroxide (R00481, EC 1.4.3.16). Catalysed by L-aspartate oxidase: IMZ28_02600.
2) Iminoaspartate <=> Quinolinate. Quinolinate + 2 H2O + Orthophosphate <=> Iminoaspartate + Glycerone phosphate (R04292, EC 2.5.1.72). Catalysed by quinolinate synthase: nadA (IMZ28_02165).
3) Quinolinate <=> Nicotinate D-ribonucleotide. Nicotinate D-ribonucleotide + Diphosphate + CO2 <=> Quinolinate + 5-Phospho-alpha-D-ribose 1-diphosphate (R03348, EC 2.4.2.19). Catalysed by nicotinate-nucleotide pyrophosphorylase (carboxylating): IMZ28_02170.
4) Nicotinate D-ribonucleotide <=> Deamino-NAD+. ATP + Nicotinate D-ribonucleotide <=> Diphosphate + Deamino-NAD+ (R03005, EC 2.7.7.18). Catalysed by nicotinate-nucleotide adenylyltransferase: nadD (IMZ28_01255).
5) Deamino-NAD+ <=> NAD+. ATP + Deamino-NAD+ + L-Glutamine + H2O <=> AMP + Diphosphate + NAD+ + L-Glutamate (R00257, EC 6.3.5.1). Catalysed by NAD+ synthase (glutamine-hydrolysing): IMZ28_05015.

[Pentose phosphate pathway, non-oxidative phase, fructose-6P => ribose-5P (module M00007, complete in this genome)]
1) D-Fructose 6-phosphate + D-Glyceraldehyde 3-phosphate <=> D-Erythrose 4-phosphate + D-Xylulose 5-phosphate (R01067, EC 2.2.1.1). Catalysed by transketolase: tkt (IMZ28_10000).
2) D-Erythrose 4-phosphate + D-Fructose 6-phosphate <=> Sedoheptulose 7-phosphate + D-Glyceraldehyde 3-phosphate. Sedoheptulose 7-phosphate + D-Glyceraldehyde 3-phosphate <=> D-Erythrose 4-phosphate + D-Fructose 6-phosphate (R08575, EC 2.2.1.2). Catalysed by transaldolase: IMZ28_01980.
3) Sedoheptulose 7-phosphate + D-Glyceraldehyde 3-phosphate <=> D-Ribose 5-phosphate + D-Xylulose 5-phosphate (R01641, EC 2.2.1.1). Catalysed by transketolase: tkt.
4) D-Xylulose 5-phosphate <=> D-Ribulose 5-phosphate. D-Ribulose 5-phosphate <=> D-Xylulose 5-phosphate (R01529, EC 5.1.3.1). Catalysed by ribulose-phosphate 3-epimerase: rpe (IMZ28_01565).
5) D-Ribulose 5-phosphate <=> D-Ribose 5-phosphate. D-Ribose 5-phosphate <=> D-Ribulose 5-phosphate (R01056, EC 5.3.1.6). Catalysed by ribose 5-phosphate isomerase B: rpiB (IMZ28_04960).

[Coenzyme A biosynthesis, pantothenate => CoA (module M00120, complete in this genome)]
1) Pantothenate <=> D-4'-Phosphopantothenate. ATP + Pantothenate <=> ADP + D-4'-Phosphopantothenate (R03018, EC 2.7.1.33). Catalysed by type III pantothenate kinase: IMZ28_08915.
2) D-4'-Phosphopantothenate <=> (R)-4'-Phosphopantothenoyl-L-cysteine. CTP + D-4'-Phosphopantothenate + L-Cysteine <=> CMP + Diphosphate + (R)-4'-Phosphopantothenoyl-L-cysteine (R04231, EC 6.3.2.5). Catalysed by phosphopantothenoylcysteine decarboxylase / phosphopantothenate---cysteine ligase: coaBC (IMZ28_02880).
3) (R)-4'-Phosphopantothenoyl-L-cysteine <=> Pantetheine 4'-phosphate. (R)-4'-Phosphopantothenoyl-L-cysteine <=> Pantetheine 4'-phosphate + CO2 (R03269, EC 4.1.1.36). Catalysed by phosphopantothenoylcysteine decarboxylase / phosphopantothenate---cysteine ligase: coaBC.
4) Pantetheine 4'-phosphate <=> Dephospho-CoA. ATP + Pantetheine 4'-phosphate <=> Diphosphate + Dephospho-CoA (R03035, EC 2.7.7.3). Catalysed by pantetheine-phosphate adenylyltransferase: coaD (IMZ28_06920).
5) Dephospho-CoA <=> CoA. ATP + Dephospho-CoA <=> ADP + CoA (R00130, EC 2.7.1.24). Catalysed by dephospho-CoA kinase: IMZ28_10765.

[Biotin biosynthesis, pimeloyl-ACP/CoA => biotin (module M00123, complete in this genome)]
1) Pimeloyl-[acyl-carrier protein] <=> 8-Amino-7-oxononanoate. Pimeloyl-[acyl-carrier protein] + L-Alanine <=> 8-Amino-7-oxononanoate + Acyl-carrier protein + CO2 (R10124, EC 2.3.1.47). Catalysed by 8-amino-7-oxononanoate synthase: IMZ28_09245.
2) New starting compound: Pimeloyl-CoA <=> 8-Amino-7-oxononanoate. Pimeloyl-CoA + L-Alanine <=> 8-Amino-7-oxononanoate + CoA + CO2 (R03210, EC 2.3.1.47). Catalysed by 8-amino-7-oxononanoate synthase: IMZ28_09245.
3) 8-Amino-7-oxononanoate <=> 7,8-Diaminononanoate. S-Adenosyl-L-methionine + 8-Amino-7-oxononanoate <=> S-Adenosyl-4-methylthio-2-oxobutanoate + 7,8-Diaminononanoate (R03231, EC 2.6.1.62). Catalysed by adenosylmethionine---8-amino-7-oxononanoate aminotransferase: IMZ28_07795.
4) 7,8-Diaminononanoate <=> Dethiobiotin. ATP + 7,8-Diaminononanoate + CO2 <=> ADP + Orthophosphate + Dethiobiotin (R03182, EC 6.3.3.3). Catalysed by dethiobiotin synthetase: bioD (IMZ28_01960).
5) Dethiobiotin <=> Biotin. Dethiobiotin + Sulfur donor + 2 S-Adenosyl-L-methionine + 2 e- + 2 H+ <=> Biotin + 2 L-Methionine + 2 5'-Deoxyadenosine (R01078, EC 2.8.1.6). Catalysed by biotin synthase: IMZ28_10385.

[Molybdenum cofactor biosynthesis, GTP => molybdenum cofactor (module M00880, complete in this genome)]
1) GTP <=> (8S)-3',8-Cyclo-7,8-dihydroguanosine 5'-triphosphate. GTP + S-Adenosyl-L-methionine + Reduced acceptor <=> (8S)-3',8-Cyclo-7,8-dihydroguanosine 5'-triphosphate + 5'-Deoxyadenosine + L-Methionine + Acceptor (R09394, EC 4.1.99.22). Catalysed by GTP 3',8-cyclase: moaA (IMZ28_09780).
2) (8S)-3',8-Cyclo-7,8-dihydroguanosine 5'-triphosphate <=> Precursor Z. (8S)-3',8-Cyclo-7,8-dihydroguanosine 5'-triphosphate + H2O <=> Precursor Z + Diphosphate (R11372, EC 4.6.1.17). Catalysed by cyclic pyranopterin monophosphate synthase: moaC (IMZ28_10525).
3) Precursor Z <=> Molybdopterin. Precursor Z + 2 Thiocarboxy-[sulfur-carrier protein] <=> Molybdopterin + 2 Sulfur-carrier protein (R09395, EC 2.8.1.12). Catalysed by molybdopterin synthase catalytic subunit: IMZ28_10280.
4) Molybdopterin <=> Adenylated molybdopterin. ATP + Molybdopterin <=> Diphosphate + Adenylated molybdopterin (R09726, EC 2.7.7.75). Catalysed by molybdopterin adenylyltransferase: mog (IMZ28_05800).
5) Adenylated molybdopterin <=> Molybdoenzyme molybdenum cofactor. Adenylated molybdopterin + Molybdate <=> Molybdoenzyme molybdenum cofactor + AMP + H2O (R09735, EC 2.10.1.1). Catalysed by molybdopterin molybdotransferase: IMZ28_07315, IMZ28_09465, IMZ28_10275.

[Menaquinone biosynthesis, modified futalosine pathway (module M00931, complete in this genome)]
1) Chorismate <=> 3-[(1-Carboxyvinyl)oxy]benzoate. Chorismate <=> 3-[(1-Carboxyvinyl)oxy]benzoate + H2O (R10666, EC 4.2.1.151). Catalysed by chorismate dehydratase: IMZ28_10290.
2) 3-[(1-Carboxyvinyl)oxy]benzoate <=> 6-Amino-6-deoxyfutalosine. S-Adenosyl-L-methionine + 3-[(1-Carboxyvinyl)oxy]benzoate + H2O <=> 6-Amino-6-deoxyfutalosine + L-Methionine + HCO3- (R10667, EC 2.5.1.120). Catalysed by aminodeoxyfutalosine synthase: mqnE (IMZ28_08270).
3) 6-Amino-6-deoxyfutalosine <=> Dehypoxanthine futalosine. 6-Amino-6-deoxyfutalosine + H2O <=> Dehypoxanthine futalosine + Adenine (R10668, EC 3.2.2.30). Catalysed by adenosylhomocysteine/aminodeoxyfutalosine nucleosidase: IMZ28_03280.
4) Dehypoxanthine futalosine <=> Cyclic dehypoxanthine futalosine. Dehypoxanthine futalosine + S-Adenosyl-L-methionine <=> Cyclic dehypoxanthine futalosine + 5'-Deoxyadenosine + L-Methionine (R08588, EC 1.21.98.1). Catalysed by cyclic dehypoxanthinyl futalosine synthase: IMZ28_02515.
5) Cyclic dehypoxanthine futalosine <=> 1,4-Dihydroxy-6-naphthoate. Cyclic dehypoxanthine futalosine <=> 1,4-Dihydroxy-6-naphthoate + Glycerone (R08589, EC 4.1.99.29). Catalysed by 5,8-dihydroxy-2-naphthoate synthase: IMZ28_10460.

[Adenine ribonucleotide biosynthesis, IMP => ADP,ATP (module M00049, complete in this genome)]
1) IMP <=> N6-(1,2-Dicarboxyethyl)-AMP. GTP + IMP + L-Aspartate <=> GDP + Orthophosphate + N6-(1,2-Dicarboxyethyl)-AMP (R01135, EC 6.3.4.4). Catalysed by adenylosuccinate synthase: IMZ28_09965.
2) N6-(1,2-Dicarboxyethyl)-AMP <=> AMP. N6-(1,2-Dicarboxyethyl)-AMP <=> Fumarate + AMP (R01083, EC 4.3.2.2). Catalysed by adenylosuccinate lyase: IMZ28_00430.
3) AMP <=> ADP. ATP + AMP <=> 2 ADP (R00127, EC 2.7.4.3). Catalysed by adenylate kinase: IMZ28_06385.
4) ADP <=> ATP. ATP + NDP <=> ADP + Nucleoside triphosphate (R00331, EC 2.7.4.6). Catalysed by nucleoside-diphosphate kinase: ndk.

[CMP-KDO biosynthesis, ribulose-5P => CMP-KDO (module M00063, complete in this genome)]
1) D-Ribulose 5-phosphate <=> D-Arabinose 5-phosphate. D-Arabinose 5-phosphate <=> D-Ribulose 5-phosphate (R01530, EC 5.3.1.13). Catalysed by arabinose-5-phosphate isomerase: IMZ28_00395.
2) D-Arabinose 5-phosphate <=> 3-Deoxy-D-manno-octulosonate 8-phosphate. 3-Deoxy-D-manno-octulosonate 8-phosphate + Orthophosphate <=> Phosphoenolpyruvate + D-Arabinose 5-phosphate + H2O (R03254, EC 2.5.1.55). Catalysed by 2-dehydro-3-deoxyphosphooctonate aldolase (KDO 8-P synthase): kdsA (IMZ28_02500).
3) 3-Deoxy-D-manno-octulosonate 8-phosphate <=> 3-Deoxy-D-manno-octulosonate. 3-Deoxy-D-manno-octulosonate 8-phosphate + H2O <=> 3-Deoxy-D-manno-octulosonate + Orthophosphate (R03350, EC 3.1.3.45). Catalysed by 3-deoxy-D-manno-octulosonate 8-phosphate phosphatase (KDO 8-P phosphatase): IMZ28_06345.
4) 3-Deoxy-D-manno-octulosonate <=> CMP-3-deoxy-D-manno-octulosonate. CTP + 3-Deoxy-D-manno-octulosonate <=> Diphosphate + CMP-3-deoxy-D-manno-octulosonate (R03351, EC 2.7.7.38). Catalysed by 3-deoxy-manno-octulosonate cytidylyltransferase (CMP-KDO synthetase): kdsB (IMZ28_03555).

[Assimilatory sulfate reduction, sulfate => H2S (module M00176, complete in this genome)]
1) Sulfate <=> Adenylyl sulfate. ATP + Sulfate <=> Diphosphate + Adenylyl sulfate (R00529, EC 2.7.7.4). Catalysed by sulfate adenylyltransferase subunit 1: cysN (IMZ28_02375), cysN (IMZ28_07185); sulfate adenylyltransferase subunit 2: cysD (IMZ28_02385), cysD (IMZ28_07190); sulfate adenylyltransferase: IMZ28_08390.
2) Adenylyl sulfate <=> 3'-Phosphoadenylyl sulfate. ATP + Adenylyl sulfate <=> ADP + 3'-Phosphoadenylyl sulfate (R00509, EC 2.7.1.25). Catalysed by adenylylsulfate kinase: cysC (IMZ28_02365), cysC (IMZ28_02370).
3) 3'-Phosphoadenylyl sulfate <=> Sulfite. Thioredoxin + 3'-Phosphoadenylyl sulfate <=> Thioredoxin disulfide + Sulfite + Adenosine 3',5'-bisphosphate (R02021, EC 1.8.4.8). Catalysed by phosphoadenosine phosphosulfate reductase: IMZ28_07195, IMZ28_07200.
4) Sulfite <=> Hydrogen sulfide. Hydrogen sulfide + 6 Oxidized ferredoxin + 3 H2O <=> Sulfite + 6 Reduced ferredoxin + 6 H+ (R00859, EC 1.8.7.1). Catalysed by sulfite reductase (ferredoxin): IMZ28_07180.

[Leucine biosynthesis, 2-oxoisovalerate => 2-oxoisocaproate (module M00432, complete in this genome)]
1) 3-Methyl-2-oxobutanoic acid + Acetyl-CoA <=> alpha-Isopropylmalate. alpha-Isopropylmalate + CoA <=> Acetyl-CoA + 3-Methyl-2-oxobutanoic acid + H2O (R01213, EC 2.3.3.13). Catalysed by 2-isopropylmalate synthase: IMZ28_02275.
2) alpha-Isopropylmalate => (2R,3S)-3-Isopropylmalate. alpha-Isopropylmalate <=> 2-Isopropylmaleate + H2O (R03968, EC 4.2.1.33). Catalysed by 3-isopropylmalate/(R)-2-methylmalate dehydratase large subunit: IMZ28_10080; 3-isopropylmalate/(R)-2-methylmalate dehydratase small subunit: IMZ28_03375. Then: (2R,3S)-3-Isopropylmalate <=> 2-Isopropylmaleate + H2O (R04001, EC 4.2.1.33). Catalysed by 3-isopropylmalate/(R)-2-methylmalate dehydratase large subunit: IMZ28_10080; 3-isopropylmalate/(R)-2-methylmalate dehydratase small subunit: IMZ28_03375.
3) (2R,3S)-3-Isopropylmalate <=> 4-Methyl-2-oxopentanoate. (2R,3S)-3-Isopropylmalate + NAD+ <=> (2S)-2-Isopropyl-3-oxosuccinate + NADH + H+ (R04426, EC 1.1.1.85). Catalysed by 3-isopropylmalate dehydrogenase: leuB (IMZ28_03380). Then: 4-Methyl-2-oxopentanoate + CO2 <=> (2S)-2-Isopropyl-3-oxosuccinate (R01652). Non-enzymatic.

[Proline biosynthesis, glutamate => proline (module M00015, complete in this genome)]
1) L-Glutamate <=> L-Glutamyl 5-phosphate. ATP + L-Glutamate <=> ADP + L-Glutamyl 5-phosphate (R00239, EC 2.7.2.11). Catalysed by glutamate 5-kinase: proB (IMZ28_03125).
2) L-Glutamyl 5-phosphate <=> L-Glutamate 5-semialdehyde. L-Glutamate 5-semialdehyde + Orthophosphate + NADP+ <=> L-Glutamyl 5-phosphate + NADPH + H+ (R03313, EC 1.2.1.41). Catalysed by glutamate-5-semialdehyde dehydrogenase: IMZ28_03250.
3) L-Glutamate 5-semialdehyde <=> (S)-1-Pyrroline-5-carboxylate. L-Glutamate 5-semialdehyde <=> (S)-1-Pyrroline-5-carboxylate + H2O (R03314). Non-enzymatic.
4) (S)-1-Pyrroline-5-carboxylate <=> L-Proline. L-Proline + NADP+ <=> (S)-1-Pyrroline-5-carboxylate + NADPH + H+ (R01251, EC 1.5.1.2). Catalysed by pyrroline-5-carboxylate reductase: IMZ28_03245.

[Phosphatidylethanolamine (PE) biosynthesis, PA => PS => PE (module M00093, complete in this genome)]
1) Phosphatidate <=> CDP-diacylglycerol. CTP + Phosphatidate <=> Diphosphate + CDP-diacylglycerol (R01799, EC 2.7.7.41). Catalysed by phosphatidate cytidylyltransferase: IMZ28_10090.
2) CDP-diacylglycerol <=> Phosphatidylserine. CDP-diacylglycerol + L-Serine <=> CMP + Phosphatidylserine (R01800, EC 2.7.8.8). Catalysed by CDP-diacylglycerol---serine O-phosphatidyltransferase: IMZ28_01200, IMZ28_05700.
3) Phosphatidylserine <=> Phosphatidylethanolamine. Phosphatidylserine <=> Phosphatidylethanolamine + CO2 (R02055, EC 4.1.1.65). Catalysed by phosphatidylserine decarboxylase: IMZ28_05490.

[Arginine biosynthesis, ornithine => arginine (module M00844, complete in this genome)]
1) Carbamoyl phosphate + L-Ornithine <=> L-Citrulline. Carbamoyl phosphate + L-Ornithine <=> Orthophosphate + L-Citrulline (R01398, EC 2.1.3.3). Catalysed by ornithine carbamoyltransferase: argF (IMZ28_01860).
2) L-Citrulline + L-Aspartate <=> N-(L-Arginino)succinate. ATP + L-Citrulline + L-Aspartate <=> AMP + Diphosphate + N-(L-Arginino)succinate (R01954, EC 6.3.4.5). Catalysed by argininosuccinate synthase: IMZ28_03480.
3) N-(L-Arginino)succinate <=> L-Arginine + Fumarate. N-(L-Arginino)succinate <=> Fumarate + L-Arginine (R01086, EC 4.3.2.1). Catalysed by argininosuccinate lyase: argH (IMZ28_08225).

[UDP-BacNAc4NAc biosynthesis, UDP-GlcNAc => UDP-BacNAc4NAc (module M01010, complete in this genome)]
1) UDP-N-acetyl-alpha-D-glucosamine <=> UDP-2-acetamido-4-dehydro-2,6-dideoxyglucose. UDP-N-acetyl-alpha-D-glucosamine <=> UDP-2-acetamido-4-dehydro-2,6-dideoxyglucose + H2O (R10266, EC 4.2.1.135). Catalysed by UDP-N-acetylglucosamine 4,6-dehydratase: IMZ28_10305.
2) UDP-2-acetamido-4-dehydro-2,6-dideoxyglucose <=> UDP-2-acetamido-4-amino-2,4,6-trideoxy-alpha-D-glucose. UDP-2-acetamido-4-amino-2,4,6-trideoxy-alpha-D-glucose + 2-Oxoglutarate <=> UDP-2-acetamido-4-dehydro-2,6-dideoxyglucose + L-Glutamate (R04529, EC 2.6.1.34). Catalysed by UDP-N-acetylbacillosamine transaminase: IMZ28_10310.
3) UDP-2-acetamido-4-amino-2,4,6-trideoxy-alpha-D-glucose <=> UDP-N,N'-diacetylbacillosamine. UDP-2-acetamido-4-amino-2,4,6-trideoxy-alpha-D-glucose + Acetyl-CoA <=> UDP-N,N'-diacetylbacillosamine + CoA (R10099, EC 2.3.1.203). Catalysed by UDP-N-acetylbacillosamine N-acetyltransferase: IMZ28_10320.

[Cysteine biosynthesis, serine => cysteine (module M00021, complete in this genome)]
1) L-Serine <=> O-Acetyl-L-serine. L-Serine + Acetyl-CoA <=> O-Acetyl-L-serine + CoA (R00586, EC 2.3.1.30). Catalysed by serine O-acetyltransferase: IMZ28_00205, cysE (IMZ28_06960).
2) O-Acetyl-L-serine + Hydrogen sulfide <=> L-Cysteine. O-Acetyl-L-serine + Hydrogen sulfide <=> L-Cysteine + Acetate (R00897, EC 2.5.1.47). Catalysed by cysteine synthase: cysK (IMZ28_09025).

[GDP-L-Fuc biosynthesis, GDP-Man => GDP-L-Fuc (module M01016, complete in this genome)]
1) GDP-mannose <=> GDP-4-dehydro-6-deoxy-D-mannose. GDP-mannose <=> GDP-4-dehydro-6-deoxy-D-mannose + H2O (R00888, EC 4.2.1.47). Catalysed by GDPmannose 4,6-dehydratase: gmd (IMZ28_03795).
2) GDP-4-dehydro-6-deoxy-D-mannose <=> GDP-L-fucose. GDP-L-fucose + NADP+ <=> GDP-4-dehydro-6-deoxy-D-mannose + NADPH + H+ (R05692, EC 1.1.1.271). Catalysed by GDP-L-fucose synthase: IMZ28_03805.

[UDP-GlcA/GalA biosynthesis, UDP-Glc => UDP-GlcA => UDP-GalA (module M00999, complete in this genome)]
1) UDP-glucose <=> UDP-glucuronate. UDP-glucose + H2O + 2 NAD+ <=> UDP-glucuronate + 2 NADH + 2 H+ (R00286, EC 1.1.1.22). Catalysed by UDPglucose 6-dehydrogenase: IMZ28_02395.
2) UDP-glucuronate <=> UDP-D-galacturonate (R01385, EC 5.1.3.6). Catalysed by UDP-glucuronate 4-epimerase: IMZ28_02390.

[UDP-ManNAcA biosynthesis, UDP-GlcNAc => UDP-ManNAcA (module M01014, complete in this genome)]
1) UDP-N-acetyl-alpha-D-glucosamine <=> UDP-N-acetyl-D-mannosamine (R00420, EC 5.1.3.14). Catalysed by UDP-N-acetylglucosamine 2-epimerase (non-hydrolysing): wecB (IMZ28_03810), wecB (IMZ28_09090).
2) UDP-N-acetyl-D-mannosamine <=> UDP-N-acetyl-D-mannosaminouronate. UDP-N-acetyl-D-mannosamine + 2 NAD+ + H2O <=> UDP-N-acetyl-D-mannosaminouronate + 2 NADH + 2 H+ (R03317, EC 1.1.1.336). Catalysed by UDP-N-acetyl-D-mannosaminuronic acid dehydrogenase: wecC (IMZ28_03815).

[De novo purine biosynthesis, PRPP + glutamine => IMP (module M00048, partly present)]
1) 5-Phospho-alpha-D-ribose 1-diphosphate + L-Glutamine <=> 5-Phosphoribosylamine. 5-Phosphoribosylamine + Diphosphate + L-Glutamate <=> L-Glutamine + 5-Phospho-alpha-D-ribose 1-diphosphate + H2O (R01072, EC 2.4.2.14). Catalysed by amidophosphoribosyltransferase: IMZ28_09610.
2) 5-Phosphoribosylamine <=> 5'-Phosphoribosylglycinamide. ATP + 5-Phosphoribosylamine + Glycine <=> ADP + Orthophosphate + 5'-Phosphoribosylglycinamide (R04144, EC 6.3.4.13). Catalysed by phosphoribosylamine---glycine ligase: purD (IMZ28_02635).
3) 5'-Phosphoribosylglycinamide <=> 5'-Phosphoribosyl-N-formylglycinamide. 10-Formyltetrahydrofolate + 5'-Phosphoribosylglycinamide <=> Tetrahydrofolate + 5'-Phosphoribosyl-N-formylglycinamide (R04325, EC 2.1.2.2). Catalysed by phosphoribosylglycinamide formyltransferase 1: purN (IMZ28_10040). Alternatively: Formate + ATP + 5'-Phosphoribosylglycinamide <=> ADP + Orthophosphate + 5'-Phosphoribosyl-N-formylglycinamide (R06974, EC 6.3.1.21). Catalysed by phosphoribosylglycinamide formyltransferase 2: purT (IMZ28_10055).
4) 5'-Phosphoribosyl-N-formylglycinamide <=> 2-(Formamido)-N1-(5'-phosphoribosyl)acetamidine. ATP + 5'-Phosphoribosyl-N-formylglycinamide + L-Glutamine + H2O <=> ADP + Orthophosphate + 2-(Formamido)-N1-(5'-phosphoribosyl)acetamidine + L-Glutamate (R04463, EC 6.3.5.3). Catalysed by phosphoribosylformylglycinamidine synthase subunit PurS: purS (IMZ28_05190); phosphoribosylformylglycinamidine synthase subunit PurQ / glutaminase: purQ (IMZ28_05185); phosphoribosylformylglycinamidine synthase subunit PurL: purL (IMZ28_04175).
5) 2-(Formamido)-N1-(5'-phosphoribosyl)acetamidine <=> Aminoimidazole ribotide. ATP + 2-(Formamido)-N1-(5'-phosphoribosyl)acetamidine <=> ADP + Orthophosphate + Aminoimidazole ribotide (R04208, EC 6.3.3.1). Catalysed by phosphoribosylformylglycinamidine cyclo-ligase: IMZ28_00070.
6) Aminoimidazole ribotide <=> 5-Carboxyamino-1-(5-phospho-D-ribosyl)imidazole. Reaction R07404. No gene is listed for this step.
7) 5-Carboxyamino-1-(5-phospho-D-ribosyl)imidazole <=> 1-(5-Phospho-D-ribosyl)-5-amino-4-imidazolecarboxylate (R07405, EC 5.4.99.18). Catalysed by 5-(carboxyamino)imidazole ribonucleotide mutase: purE (IMZ28_09210).
8) 1-(5-Phospho-D-ribosyl)-5-amino-4-imidazolecarboxylate <=> 1-(5'-Phosphoribosyl)-5-amino-4-(N-succinocarboxamide)-imidazole. ATP + 1-(5-Phospho-D-ribosyl)-5-amino-4-imidazolecarboxylate + L-Aspartate <=> ADP + Orthophosphate + 1-(5'-Phosphoribosyl)-5-amino-4-(N-succinocarboxamide)-imidazole (R04591, EC 6.3.2.6). Catalysed by phosphoribosylaminoimidazole-succinocarboxamide synthase: IMZ28_05195.
